CHCC6086 (Chrats-Melkonian/mi_cheese): Oxidative Phosphorylation
Organism: an organism or community that the file does not name
18 reactions and 18 genes.
The model file names no subsystems; reactions are grouped by the subsystem or pathway that their identifiers have in BiGG, VMH, KEGG or MetaCyc, so a group may be only a fragment of its pathway.

reaction | equation | compartment | EC | gene rule | PMID
ATPS4rpp: ATP synthase (four protons for one ATP) (periplasm) | ADP [cytosol] + Phosphate [cytosol] + 4 H+ [periplasm] → ATP [cytosol] + 3 H+ [cytosol] + H2O [cytosol] | several | 3.6.3.14 | CHCC6086_ID_8_44 | -
CA2abc: Calcium transport via ABC system | ATP [cytosol] + H2O [cytosol] + Calcium [extracellular space] → ADP [cytosol] + Calcium [cytosol] + H+ [cytosol] + Phosphate [cytosol] | several | 3.6.3.8 | CHCC6086_ID_11_380 or CHCC6086_ID_6_193 | -
CYTBO3_4pp: Cytochrome oxidase bo3 (ubiquinol-8: 4 protons) (periplasm) | 4 H+ [cytosol] + 0.5 O2 [cytosol] + Ubiquinol-8 [cytosol] → H2O [cytosol] + Ubiquinone-8 [cytosol] + 4 H+ [periplasm] | several | - | - | -
G3PD5: Glycerol-3-phosphate dehydrogenase (ubiquinone-8) | Glycerol 3-phosphate + Ubiquinone-8 → Dihydroxyacetone phosphate + Ubiquinol-8 | cytosol | - | CHCC6086_ID_11_239 | -
G3PD7: Glycerol-3-phosphate dehydrogenase (demethylmenaquinone-8) | 2-Demethylmenaquinone 8 + Glycerol 3-phosphate → 2-Demethylmenaquinol 8 + Dihydroxyacetone phosphate | cytosol | 1.1.99.5 | CHCC6086_ID_11_239 | -
L_LACD2: L-Lactate dehydrogenase (ubiquinone) | L-Lactate + Ubiquinone-8 → Pyruvate + Ubiquinol-8 | cytosol | 1.1.2.3 | CHCC6086_ID_16_7 and CHCC6086_ID_16_8 and CHCC6086_ID_16_9 | -
POX: Pyruvate oxidase | H2O + Pyruvate + Ubiquinone-8 → Acetate + CO2 + Ubiquinol-8 | cytosol | - | CHCC6086_ID_1_156 | -
NADH5: NADH dehydrogenase (ubiquinone-8 ) | H+ + NADH + Ubiquinone-8 → NAD+ + Ubiquinol-8 | cytosol | - | CHCC6086_ID_23_27 and CHCC6086_ID_29_5 | -
NADH8: NADH dehydrogenase (demethylmenaquinone-8 & 2.8 protons) | 2-Demethylmenaquinone 8 [cytosol] + 3.8 H+ [cytosol] + NADH [cytosol] → 2-Demethylmenaquinol 8 [cytosol] + NAD+ [cytosol] + 2.8 H+ [extracellular space] | several | 1.6.5.3 | CHCC6086_ID_23_27 and CHCC6086_ID_29_5 | -
NADH9: NADH dehydrogenase (demethylmenaquinone-8 & 0 protons) | 2-Demethylmenaquinone 8 + H+ + NADH → 2-Demethylmenaquinol 8 + NAD+ | cytosol | - | CHCC6086_ID_23_27 and CHCC6086_ID_29_5 | -
NADPHQR2: NADPH Quinone Reductase (Ubiquinone-8) | H+ + NADPH + Ubiquinone-8 → NADP+ + Ubiquinol-8 | cytosol | - | CHCC6086_ID_2_98 | -
NADTRHD: NAD transhydrogenase | NAD+ + NADPH → NADH + NADP+ | cytosol | 1.6.1.3 | CHCC6086_ID_24_3 | -
TRDR: Thioredoxin reductase (NADPH) | H+ + NADPH + Oxidized thioredoxin → NADP+ + Reduced thioredoxin | cytosol | 1.8.1.9 | CHCC6086_ID_15_112 or CHCC6086_ID_15_64 or CHCC6086_ID_19_79 or CHCC6086_ID_19_82 or CHCC6086_ID_3_79 | -
CYTBD2pp: Cytochrome oxidase bd (menaquinol-8: 2 protons) (periplasm) | 2 H+ [cytosol] + Menaquinol 8 [cytosol] + 0.5 O2 [cytosol] → H2O [cytosol] + Menaquinone 8 [cytosol] + 2 H+ [periplasm] | several | - | CHCC6086_ID_6_81 | -
G3PD6: Glycerol-3-phosphate dehydrogenase (menaquinone-8) | Glycerol 3-phosphate + Menaquinone 8 → Dihydroxyacetone phosphate + Menaquinol 8 | cytosol | - | CHCC6086_ID_11_239 | -
L_LACD3: L-Lactate dehydrogenase (menaquinone) | L-Lactate + Menaquinone 8 → Menaquinol 8 + Pyruvate | cytosol | 1.1.2.3 | CHCC6086_ID_16_7 and CHCC6086_ID_16_8 and CHCC6086_ID_16_9 | -
NADH10: NADH dehydrogenase (menaquinone-8 & 0 protons) | H+ + Menaquinone 8 + NADH → Menaquinol 8 + NAD+ | cytosol | - | CHCC6086_ID_23_27 and CHCC6086_ID_29_5 | -
NADH7: NADH dehydrogenase (menaquinone-8 & 2 protons) | 3 H+ [cytosol] + Menaquinone 8 [cytosol] + NADH [cytosol] → Menaquinol 8 [cytosol] + NAD+ [cytosol] + 2 H+ [extracellular space] | several | 1.6.5.3 | CHCC6086_ID_23_27 and CHCC6086_ID_29_5 | -

Genes: CHCC6086_ID_8_44, CHCC6086_ID_11_380, CHCC6086_ID_6_193, CHCC6086_ID_6_81, CHCC6086_ID_11_239, CHCC6086_ID_16_7, CHCC6086_ID_16_8, CHCC6086_ID_16_9, CHCC6086_ID_23_27, CHCC6086_ID_29_5, CHCC6086_ID_2_98, CHCC6086_ID_24_3, CHCC6086_ID_1_156, CHCC6086_ID_15_112, CHCC6086_ID_15_64, CHCC6086_ID_19_79, CHCC6086_ID_19_82, CHCC6086_ID_3_79